A KEGG organism pathway
Organism: Janthinobacterium sp. LM6 (Prokaryotes > Bacteria > Betaproteobacteria > Janthinobacterium) (part 1 of 2)
The steps and any description are KEGG's general ones. This genome's genes are matched to them by orthology.

Reaction sequence 1 (genes listed for only part of it)
(1) Oxaloacetate + Propanoyl-CoA <=> 2-Methylcitrate. 2-Methylcitrate + CoA <=> Propanoyl-CoA + Oxaloacetate + H2O (R00931, EC 2.3.3.5). Catalysed by 2-methylcitrate synthase: BZG29_18605.
(2) 2-Methylcitrate <=> 2-Methyl-trans-aconitate. 2-Methylcitrate <=> 2-Methyl-trans-aconitate + H2O (R11263, EC 4.2.1.117). Catalysed by 2-methylcitrate dehydratase (2-methyl-trans-aconitate forming): BZG29_18600.
(3) 2-Methyl-trans-aconitate <=> (Z)-But-2-ene-1,2,3-tricarboxylate (R11264, EC 5.3.3.-). Catalysed by 2-methylaconitate isomerase: BZG29_18595.
(4) (Z)-But-2-ene-1,2,3-tricarboxylate <=> (2S,3R)-3-Hydroxybutane-1,2,3-tricarboxylate. Reaction R04425. No gene is listed for this step.
(5) (2S,3R)-3-Hydroxybutane-1,2,3-tricarboxylate <=> Succinate. (2S,3R)-3-Hydroxybutane-1,2,3-tricarboxylate <=> Pyruvate + Succinate (R00409, EC 4.1.3.30). Catalysed by isocitrate/methylisocitrate lyase: BZG29_06780; methylisocitrate lyase: BZG29_18610.
(6) Succinate <=> Fumarate. Quinone + Succinate <=> Hydroquinone + Fumarate (R02164, EC 1.3.5.1). Catalysed by succinate dehydrogenase flavoprotein subunit: BZG29_21410; succinate dehydrogenase iron-sulfur subunit: sdhB (BZG29_21405); succinate dehydrogenase cytochrome b subunit: BZG29_21420; succinate dehydrogenase membrane anchor subunit: BZG29_21415.
(7) Fumarate <=> (S)-Malate. (S)-Malate <=> Fumarate + H2O (R01082, EC 4.2.1.2). Catalysed by fumarate hydratase, class I: BZG29_06745; fumarate hydratase, class II: BZG29_07355.
(8) (S)-Malate <=> Oxaloacetate. (S)-Malate + NAD+ <=> Oxaloacetate + NADH + H+ (R00342, EC 1.1.1.37). Catalysed by malate dehydrogenase: BZG29_21430. Alternatively: (S)-Malate + Quinone <=> Oxaloacetate + Hydroquinone (R00361, EC 1.1.5.4). Catalysed by malate dehydrogenase (quinone): BZG29_25270.

Reaction sequence 2
(1) D-Fructose 6-phosphate + D-Glyceraldehyde 3-phosphate <=> D-Erythrose 4-phosphate + D-Xylulose 5-phosphate (R01067, EC 2.2.1.1). Catalysed by transketolase: BZG29_06540.
(2) D-Erythrose 4-phosphate + D-Fructose 6-phosphate <=> Sedoheptulose 7-phosphate + D-Glyceraldehyde 3-phosphate. Sedoheptulose 7-phosphate + D-Glyceraldehyde 3-phosphate <=> D-Erythrose 4-phosphate + D-Fructose 6-phosphate (R08575, EC 2.2.1.2). Catalysed by transaldolase: BZG29_15870, BZG29_22680.
(3) Sedoheptulose 7-phosphate + D-Glyceraldehyde 3-phosphate <=> D-Ribose 5-phosphate + D-Xylulose 5-phosphate (R01641, EC 2.2.1.1). Catalysed by transketolase: BZG29_06540.
(4) D-Xylulose 5-phosphate <=> D-Ribulose 5-phosphate. D-Ribulose 5-phosphate <=> D-Xylulose 5-phosphate (R01529, EC 5.1.3.1). Catalysed by ribulose-phosphate 3-epimerase: BZG29_04490.
(5) D-Ribulose 5-phosphate <=> D-Ribose 5-phosphate. D-Ribose 5-phosphate <=> D-Ribulose 5-phosphate (R01056, EC 5.3.1.6). Catalysed by ribose 5-phosphate isomerase A: BZG29_22500.

Reaction sequence 3
(1) Sulfate <=> Adenylyl sulfate. ATP + Sulfate <=> Diphosphate + Adenylyl sulfate (R00529, EC 2.7.7.4). Catalysed by sulfate adenylyltransferase subunit 1: BZG29_08445; sulfate adenylyltransferase subunit 2: BZG29_08450.
(2) Adenylyl sulfate <=> 3'-Phosphoadenylyl sulfate. ATP + Adenylyl sulfate <=> ADP + 3'-Phosphoadenylyl sulfate (R00509, EC 2.7.1.25). Catalysed by adenylylsulfate kinase: BZG29_19420.
(3) 3'-Phosphoadenylyl sulfate <=> Sulfite. Thioredoxin + 3'-Phosphoadenylyl sulfate <=> Thioredoxin disulfide + Sulfite + Adenosine 3',5'-bisphosphate (R02021, EC 1.8.4.8). Catalysed by phosphoadenosine phosphosulfate reductase: BZG29_08455.
(4) Sulfite <=> Hydrogen sulfide. Hydrogen sulfide + 3 NADP+ + 3 H2O <=> Sulfite + 3 NADPH + 3 H+ (R00858, EC 1.8.1.2). Catalysed by sulfite reductase (NADPH) flavoprotein alpha-component: BZG29_12200, BZG29_22025; sulfite reductase (NADPH) hemoprotein beta-component: BZG29_08465.

Reaction sequence 4
(1) Nitrate <=> Nitrite. Nitrite + Acceptor + H2O <=> Nitrate + Reduced acceptor (R00798, EC 1.7.99.-). Catalysed by nitrate reductase / nitrite oxidoreductase, alpha subunit: BZG29_13895; nitrate reductase / nitrite oxidoreductase, beta subunit: BZG29_13900; assimilatory nitrate reductase catalytic subunit: BZG29_19425; nitrate reductase gamma subunit: BZG29_13910.
(2) Nitrite <=> Ammonia. Ammonia + 3 NAD+ + 2 H2O <=> Nitrite + 3 NADH + 3 H+ (R00787, EC 1.7.1.15, 1.7.1.4). Catalysed by nitrite reductase (NADH) large subunit: BZG29_19440; nitrite reductase (NADH) small subunit: BZG29_19435; nitrite reductase [NAD(P)H] small subunit: BZG29_24405; nitrite reductase [NAD(P)H] large subunit: BZG29_19430. Alternatively: Ammonia + 3 NADP+ + 2 H2O <=> Nitrite + 3 NADPH + 3 H+ (R00789, EC 1.7.1.4). Catalysed by nitrite reductase [NAD(P)H] small subunit: BZG29_24405; nitrite reductase [NAD(P)H] large subunit: BZG29_19430.

Reaction sequence 5
(1) Acetyl-CoA <=> Acetyl phosphate. Acetyl-CoA + Orthophosphate <=> CoA + Acetyl phosphate (R00230, EC 2.3.1.8). Catalysed by phosphate acetyltransferase: BZG29_10070.
(2) Acetyl phosphate <=> Acetate. ATP + Acetate <=> ADP + Acetyl phosphate (R00315, EC 2.7.2.1). Catalysed by acetate kinase: BZG29_25445.

Reaction sequence 6 (genes listed for only part of it)
(1) CO2 + D-Ribulose 1,5-bisphosphate <=> 3-Phospho-D-glycerate. Reaction R00024. No gene is listed for this step.
(2) 3-Phospho-D-glycerate <=> 3-Phospho-D-glyceroyl phosphate. ATP + 3-Phospho-D-glycerate <=> ADP + 3-Phospho-D-glyceroyl phosphate (R01512, EC 2.7.2.3). Catalysed by phosphoglycerate kinase: BZG29_26225.
(3) 3-Phospho-D-glyceroyl phosphate <=> D-Glyceraldehyde 3-phosphate. D-Glyceraldehyde 3-phosphate + Orthophosphate + NAD+ <=> 3-Phospho-D-glyceroyl phosphate + NADH + H+ (R01061, EC 1.2.1.12). Catalysed by glyceraldehyde 3-phosphate dehydrogenase (phosphorylating): BZG29_06545, BZG29_16660.
(4) D-Glyceraldehyde 3-phosphate <=> Glycerone phosphate (R01015, EC 5.3.1.1). Catalysed by triosephosphate isomerase (TIM): BZG29_20725.
(5) D-Glyceraldehyde 3-phosphate + Glycerone phosphate <=> D-Fructose 1,6-bisphosphate. D-Fructose 1,6-bisphosphate <=> Glycerone phosphate + D-Glyceraldehyde 3-phosphate (R01068, EC 4.1.2.13). Catalysed by fructose-bisphosphate aldolase, class II: BZG29_26215.
(6) D-Fructose 1,6-bisphosphate <=> D-Fructose 6-phosphate. D-Fructose 1,6-bisphosphate + H2O <=> D-Fructose 6-phosphate + Orthophosphate (R00762, EC 3.1.3.11). Catalysed by fructose-1,6-bisphosphatase I: BZG29_24020.
(7) D-Fructose 6-phosphate + D-Glyceraldehyde 3-phosphate <=> D-Erythrose 4-phosphate + D-Xylulose 5-phosphate. Reaction R01067 (BZG29_06540), as in step 1 of reaction sequence 2.
(8) D-Erythrose 4-phosphate + Glycerone phosphate <=> Sedoheptulose 1,7-bisphosphate. Sedoheptulose 1,7-bisphosphate <=> Glycerone phosphate + D-Erythrose 4-phosphate (R01829, EC 4.1.2.13). Catalysed by fructose-bisphosphate aldolase, class II: BZG29_26215.
(9) From the product of step 7: D-Erythrose 4-phosphate + D-Fructose 6-phosphate <=> Sedoheptulose 7-phosphate + D-Glyceraldehyde 3-phosphate. Reaction R08575 (BZG29_15870, BZG29_22680), as in step 2 of reaction sequence 2.
(10) From the product of step 8: Sedoheptulose 1,7-bisphosphate <=> Sedoheptulose 7-phosphate. Reaction R01845. No gene is listed for this step.
(11) Sedoheptulose 7-phosphate + D-Glyceraldehyde 3-phosphate <=> D-Ribose 5-phosphate + D-Xylulose 5-phosphate. Reaction R01641 (BZG29_06540), as in step 3 of reaction sequence 2.
(12) D-Ribose 5-phosphate <=> D-Ribulose 5-phosphate. Reaction R01056 (BZG29_22500), as in step 5 of reaction sequence 2.
(13) From the product of step 11: D-Xylulose 5-phosphate <=> D-Ribulose 5-phosphate. Reaction R01529 (BZG29_04490), as in step 4 of reaction sequence 2.
(14) D-Ribulose 5-phosphate <=> D-Ribulose 1,5-bisphosphate. Reaction R01523. No gene is listed for this step.

Reaction sequence 7 (genes listed for only part of it)
(1) beta-D-Glucose 6-phosphate <=> D-Glucono-1,5-lactone 6-phosphate. beta-D-Glucose 6-phosphate + NADP+ <=> D-Glucono-1,5-lactone 6-phosphate + NADPH + H+ (R02736, EC 1.1.1.363, 1.1.1.49). Catalysed by glucose-6-phosphate 1-dehydrogenase: BZG29_22645. Alternatively: beta-D-Glucose 6-phosphate + NAD+ <=> D-Glucono-1,5-lactone 6-phosphate + NADH + H+ (R10907, EC 1.1.1.363). Catalysed by glucose-6-phosphate 1-dehydrogenase: BZG29_22645.
(2) D-Glucono-1,5-lactone 6-phosphate <=> 6-Phospho-D-gluconate. Reaction R02035. No gene is listed for this step.
(3) 6-Phospho-D-gluconate <=> D-Ribulose 5-phosphate. Reaction R01528 or R10221. No gene is listed for this step.
(4) D-Ribulose 5-phosphate <=> D-Xylulose 5-phosphate. Reaction R01529 (BZG29_04490), as in step 4 of reaction sequence 2.
(5) From the product of step 3: D-Ribulose 5-phosphate <=> D-Ribose 5-phosphate. Reaction R01056 (BZG29_22500), as in step 5 of reaction sequence 2.
(6) D-Ribose 5-phosphate + D-Xylulose 5-phosphate <=> Sedoheptulose 7-phosphate + D-Glyceraldehyde 3-phosphate. Reaction R01641 (BZG29_06540), as in step 3 of reaction sequence 2.
(7) Sedoheptulose 7-phosphate + D-Glyceraldehyde 3-phosphate <=> D-Erythrose 4-phosphate + D-Fructose 6-phosphate. Reaction R08575 (BZG29_15870, BZG29_22680), as in step 2 of reaction sequence 2.
(8) D-Erythrose 4-phosphate + D-Xylulose 5-phosphate <=> D-Fructose 6-phosphate + D-Glyceraldehyde 3-phosphate. Reaction R01067 (BZG29_06540), as in step 1 of reaction sequence 2.
(9) D-Fructose 6-phosphate <=> alpha-D-Glucose 6-phosphate. alpha-D-Glucose 6-phosphate <=> D-Fructose 6-phosphate (R13199, EC 5.3.1.9). Catalysed by glucose-6-phosphate isomerase: BZG29_22630.
(10) alpha-D-Glucose 6-phosphate <=> beta-D-Glucose 6-phosphate (R02739, EC 5.1.3.15, 5.3.1.9). Catalysed by glucose-6-phosphate 1-epimerase: BZG29_24645; glucose-6-phosphate isomerase: BZG29_22630.

Reaction sequence 8 (genes listed for only part of it)
(1) Acetyl-CoA <=> Pyruvate. Reaction R01196 or R10866. No gene is listed for this step.
(2) Pyruvate <=> Phosphoenolpyruvate. ATP + Pyruvate + H2O <=> AMP + Phosphoenolpyruvate + Orthophosphate (R00199, EC 2.7.9.2). Catalysed by pyruvate, water dikinase: BZG29_13240.
(3) Phosphoenolpyruvate <=> Oxaloacetate. Orthophosphate + Oxaloacetate <=> H2O + Phosphoenolpyruvate + CO2 (R00345, EC 4.1.1.31). Catalysed by phosphoenolpyruvate carboxylase: BZG29_09910, BZG29_16665.
(4) Oxaloacetate <=> (S)-Malate. Reaction R00342 (BZG29_21430), as in step 8 of reaction sequence 1.
(5) (S)-Malate <=> Fumarate. Reaction R01082 (BZG29_06745, BZG29_07355), as in step 7 of reaction sequence 1.
(6) Fumarate <=> Succinate. Reaction R02164 (BZG29_21410, sdhB, BZG29_21420, BZG29_21415), as in step 6 of reaction sequence 1.
(7) Succinate <=> Succinyl-CoA. ATP + Succinate + CoA <=> ADP + Orthophosphate + Succinyl-CoA (R00405, EC 6.2.1.5). Catalysed by succinyl-CoA synthetase alpha subunit: BZG29_26285; succinyl-CoA synthetase beta subunit: BZG29_26290.
(8) Succinyl-CoA <=> 2-Oxoglutarate. Reaction R01197. No gene is listed for this step.
(9) 2-Oxoglutarate <=> Isocitrate. Isocitrate + NADP+ <=> 2-Oxoglutarate + CO2 + NADPH + H+ (R00267, EC 1.1.1.42). Catalysed by isocitrate dehydrogenase: BZG29_08330, BZG29_16930.
(10) Isocitrate <=> cis-Aconitate. Isocitrate <=> cis-Aconitate + H2O (R01900, EC 4.2.1.3). Catalysed by aconitate hydratase: BZG29_21445.
(11) cis-Aconitate <=> Citrate. Citrate <=> cis-Aconitate + H2O (R01325, EC 4.2.1.3). Catalysed by aconitate hydratase: BZG29_21445.
(12) Citrate <=> (3S)-Citryl-CoA. Reaction R01322. No gene is listed for this step.
(13) (3S)-Citryl-CoA <=> Oxaloacetate + Acetyl-CoA. Reaction R00354. No gene is listed for this step.

Reaction sequence 9 (genes listed for only part of it)
(1) Phenylacetic acid <=> Phenylacetyl-CoA. ATP + Phenylacetic acid + CoA <=> AMP + Diphosphate + Phenylacetyl-CoA (R02539, EC 6.2.1.30). Catalysed by phenylacetate-CoA ligase: BZG29_25680.
(2) Phenylacetyl-CoA <=> 2-(1,2-Epoxy-1,2-dihydrophenyl)acetyl-CoA. Phenylacetyl-CoA + Oxygen + NADPH + H+ <=> 2-(1,2-Epoxy-1,2-dihydrophenyl)acetyl-CoA + H2O + NADP+ (R09838, EC 1.14.13.149). Catalysed by ring-1,2-phenylacetyl-CoA epoxidase subunit PaaA: BZG29_25720; ring-1,2-phenylacetyl-CoA epoxidase subunit PaaB: BZG29_25715; ring-1,2-phenylacetyl-CoA epoxidase subunit PaaC: BZG29_25710; ring-1,2-phenylacetyl-CoA epoxidase subunit PaaD: BZG29_25705; ring-1,2-phenylacetyl-CoA epoxidase subunit PaaE: BZG29_25700.
(3) 2-(1,2-Epoxy-1,2-dihydrophenyl)acetyl-CoA <=> 2-Oxepin-2(3H)-ylideneacetyl-CoA (R09837, EC 5.3.3.18). Catalysed by 2-(1,2-epoxy-1,2-dihydrophenyl)acetyl-CoA isomerase: BZG29_25695.
(4) 2-Oxepin-2(3H)-ylideneacetyl-CoA <=> 3-Oxo-5,6-dehydrosuberyl-CoA semialdehyde. 2-Oxepin-2(3H)-ylideneacetyl-CoA + H2O <=> 3-Oxo-5,6-dehydrosuberyl-CoA semialdehyde (R09836, EC 3.3.2.12). Catalysed by oxepin-CoA hydrolase / 3-oxo-5,6-dehydrosuberyl-CoA semialdehyde dehydrogenase: BZG29_25640.
(5) 3-Oxo-5,6-dehydrosuberyl-CoA semialdehyde <=> 3-Oxo-5,6-dehydrosuberyl-CoA. 3-Oxo-5,6-dehydrosuberyl-CoA semialdehyde + NADP+ + H2O <=> 3-Oxo-5,6-dehydrosuberyl-CoA + NADPH + H+ (R09820, EC 1.2.1.91). Catalysed by oxepin-CoA hydrolase / 3-oxo-5,6-dehydrosuberyl-CoA semialdehyde dehydrogenase: BZG29_25640.
(6) 3-Oxo-5,6-dehydrosuberyl-CoA <=> 5-Carboxy-2-pentenoyl-CoA. 3-Oxo-5,6-dehydrosuberyl-CoA + CoA <=> 5-Carboxy-2-pentenoyl-CoA + Acetyl-CoA (R09839, EC 2.3.1.223). Catalysed by 2-(1,2-epoxy-1,2-dihydrophenyl)acetyl-CoA isomerase: BZG29_25695.
(7) 5-Carboxy-2-pentenoyl-CoA <=> (3S)-3-Hydroxyadipyl-CoA. Reaction R06942. No gene is listed for this step.
(8) (3S)-3-Hydroxyadipyl-CoA <=> 3-Oxoadipyl-CoA. (3S)-3-Hydroxyadipyl-CoA + NAD+ <=> 3-Oxoadipyl-CoA + NADH + H+ (R06941, EC 1.1.1.157). Catalysed by 3-hydroxybutyryl-CoA dehydrogenase: BZG29_25690.
(9) 3-Oxoadipyl-CoA <=> Succinyl-CoA. Succinyl-CoA + Acetyl-CoA <=> CoA + 3-Oxoadipyl-CoA (R00829, EC 2.3.1.16, 2.3.1.174). Catalysed by acetyl-CoA acyltransferase: BZG29_03790; 3-oxoadipyl-CoA thiolase: BZG29_24795, BZG29_25675.

Reaction sequence 10 (genes listed for only part of it)
(1) Glycine <=> L-Serine. 5,10-Methylenetetrahydrofolate + Glycine + H2O <=> Tetrahydrofolate + L-Serine (R00945, EC 2.1.2.1). Catalysed by glycine hydroxymethyltransferase: glyA (BZG29_08930).
(2) L-Serine <=> Hydroxypyruvate. Reaction R00588. No gene is listed for this step.
(3) Hydroxypyruvate <=> D-Glycerate. D-Glycerate + NAD+ <=> Hydroxypyruvate + NADH + H+ (R01388, EC 1.1.1.29, 1.1.1.81). Catalysed by glycerate dehydrogenase: BZG29_19105; glyoxylate/hydroxypyruvate/2-ketogluconate reductase: BZG29_17715; glyoxylate/hydroxypyruvate reductase: BZG29_00970.
(4) D-Glycerate <=> 2-Phospho-D-glycerate. D-Glycerate + ATP <=> 2-Phospho-D-glycerate + ADP (R08572, EC 2.7.1.165). Catalysed by glycerate 2-kinase: BZG29_09300.
(5) 2-Phospho-D-glycerate <=> Phosphoenolpyruvate. 2-Phospho-D-glycerate <=> Phosphoenolpyruvate + H2O (R00658, EC 4.2.1.11). Catalysed by enolase 1/2/3: BZG29_22315.
(6) Phosphoenolpyruvate <=> Oxaloacetate. Reaction R00345 (BZG29_09910, BZG29_16665), as in step 3 of reaction sequence 8.
(7) Oxaloacetate <=> (S)-Malate. Reaction R00342 (BZG29_21430), as in step 8 of reaction sequence 1.
(8) (S)-Malate <=> L-Malyl-CoA. Reaction R01256. No gene is listed for this step.
(9) L-Malyl-CoA <=> Glyoxylate. Reaction R00473. No gene is listed for this step.
(10) Glyoxylate <=> Glycine. Reaction R00588. No gene is listed for this step.

Reaction sequence 11 (genes listed for only part of it)
(1) Nitrate <=> Nitrite. Reaction R00798 (BZG29_13895, BZG29_13900, BZG29_19425, BZG29_13910), as in step 1 of reaction sequence 4.
(2) Nitrite <=> Nitric oxide. Nitric oxide + H2O + Ferricytochrome c <=> Nitrite + Ferrocytochrome c + H+ (R00783, EC 1.7.2.1). Catalysed by nitrite reductase (NO-forming): BZG29_25290. Alternatively: Nitric oxide + H2O + Oxidized azurin <=> Nitrite + Reduced azurin + H+ (R00785, EC 1.7.2.1). Catalysed by nitrite reductase (NO-forming): BZG29_25290.
(3) Nitric oxide <=> Nitrous oxide. 2 Nitric oxide + 2 Ferrocytochrome c + 2 H+ <=> Nitrous oxide + 2 Ferricytochrome c + H2O (R00294, EC 1.7.2.5). Catalysed by nitric oxide reductase subunit B: BZG29_25280.
(4) Nitrous oxide <=> Nitrogen. Reaction R02804. No gene is listed for this step.

Reaction sequence 12 (genes listed for only part of it)
(1) D-Gluconic acid <=> 2-Dehydro-3-deoxy-D-gluconate. Reaction R01538. No gene is listed for this step.
(2) 2-Dehydro-3-deoxy-D-gluconate <=> 2-Dehydro-3-deoxy-6-phospho-D-gluconate. ATP + 2-Dehydro-3-deoxy-D-gluconate <=> ADP + 2-Dehydro-3-deoxy-6-phospho-D-gluconate (R01541, EC 2.7.1.45). Catalysed by 2-dehydro-3-deoxygluconokinase: BZG29_17720.
(3) 2-Dehydro-3-deoxy-6-phospho-D-gluconate <=> D-Glyceraldehyde 3-phosphate + Pyruvate (R05605, EC 4.1.2.14). Catalysed by 2-dehydro-3-deoxyphosphogluconate aldolase / (4S)-4-hydroxy-2-oxoglutarate aldolase: BZG29_01710, BZG29_22620.
(4) D-Glyceraldehyde 3-phosphate <=> 3-Phospho-D-glyceroyl phosphate. Reaction R01061 (BZG29_06545, BZG29_16660), as in step 3 of reaction sequence 6.
(5) 3-Phospho-D-glyceroyl phosphate <=> 3-Phospho-D-glycerate. Reaction R01512 (BZG29_26225), as in step 2 of reaction sequence 6.

Reaction sequence 13 (genes listed for only part of it)
(1) Catechol <=> cis,cis-Muconate. Reaction R00817. No gene is listed for this step.
(2) cis,cis-Muconate <=> (S)-5-Oxo-2,5-dihydrofuran-2-acetate (R06989, EC 5.5.1.1). Catalysed by muconate cycloisomerase: BZG29_06225.
(3) (S)-5-Oxo-2,5-dihydrofuran-2-acetate <=> 2-Oxo-2,3-dihydrofuran-5-acetate (R06990, EC 5.3.3.4). Catalysed by muconolactone D-isomerase: BZG29_06230.
(4) 2-Oxo-2,3-dihydrofuran-5-acetate <=> 3-Oxoadipate. 2-Oxo-2,3-dihydrofuran-5-acetate + H2O <=> 3-Oxoadipate (R02991, EC 3.1.1.24). Catalysed by 3-oxoadipate enol-lactonase: BZG29_06235.

Reaction sequence 14 (genes listed for only part of it)
(1) S,S-Dimethyl-beta-propiothetin <=> 3-(Methylthio)propanoate. Reaction R10333. No gene is listed for this step.
(2) 3-(Methylthio)propanoate <=> 3-(Methylthio)propanoyl-CoA. ATP + 3-(Methylthio)propanoate + CoA <=> AMP + Diphosphate + 3-(Methylthio)propanoyl-CoA (R10820, EC 6.2.1.44). Catalysed by 3-(methylthio)propionyl---CoA ligase: BZG29_12225, BZG29_15970.
(3) 3-(Methylthio)propanoyl-CoA <=> 3-(Methylthio)acryloyl-CoA. 3-(Methylthio)propanoyl-CoA + Acceptor <=> 3-(Methylthio)acryloyl-CoA + Reduced acceptor (R11130, EC 1.3.99.41). Catalysed by 3-(methylsulfanyl)propanoyl-CoA dehydrogenase: BZG29_03775, BZG29_07160.
(4) 3-(Methylthio)acryloyl-CoA <=> Methanethiol + Acetaldehyde. Reaction R10936. No gene is listed for this step.

Further reactions
  Acetyl-CoA <=> Malonyl-CoA. ATP + Acetyl-CoA + HCO3- <=> ADP + Orthophosphate + Malonyl-CoA (R00742, EC 6.4.1.2). Catalysed by acetyl-CoA carboxylase, biotin carboxylase subunit: BZG29_25125; acetyl-CoA carboxylase carboxyl transferase subunit alpha: BZG29_10975; acetyl-CoA carboxylase carboxyl transferase subunit beta: BZG29_21925; acetyl-CoA carboxylase biotin carboxyl carrier protein: BZG29_25120.
  (S)-3-Hydroxybutanoyl-CoA <=> Acetoacetyl-CoA. (S)-3-Hydroxybutanoyl-CoA + NAD+ <=> Acetoacetyl-CoA + NADH + H+ (R01975, EC 1.1.1.35). Catalysed by 3-hydroxyacyl-CoA dehydrogenase: BZG29_03780, BZG29_15940.
  Acetoacetyl-CoA <=> Acetyl-CoA. 2 Acetyl-CoA <=> CoA + Acetoacetyl-CoA (R00238, EC 2.3.1.16, 2.3.1.9). Catalysed by acetyl-CoA C-acetyltransferase: BZG29_00765, BZG29_02040, BZG29_15905; acetyl-CoA acyltransferase: BZG29_03790.
  Acetoacetyl-CoA <=> (R)-3-Hydroxybutanoyl-CoA. (R)-3-Hydroxybutanoyl-CoA + NADP+ <=> Acetoacetyl-CoA + NADPH + H+ (R01977, EC 1.1.1.36). Catalysed by acetoacetyl-CoA reductase: BZG29_02045, BZG29_09615.
  Oxaloacetate + Acetyl-CoA <=> Citrate. Citrate + CoA <=> Acetyl-CoA + H2O + Oxaloacetate (R00351, EC 2.3.3.1, 2.3.3.5). Catalysed by citrate synthase: BZG29_15210, BZG29_21395; 2-methylcitrate synthase: BZG29_18605.
  Isocitrate <=> Oxalosuccinate. Isocitrate + NADP+ <=> Oxalosuccinate + NADPH + H+ (R01899, EC 1.1.1.42). Catalysed by isocitrate dehydrogenase: BZG29_08330, BZG29_16930.
  Oxalosuccinate <=> 2-Oxoglutarate. Oxalosuccinate <=> 2-Oxoglutarate + CO2 (R00268, EC 1.1.1.42). Catalysed by isocitrate dehydrogenase: BZG29_08330, BZG29_16930.
  2-Oxoglutarate <=> L-Glutamate. L-Glutamate + NADP+ + H2O <=> 2-Oxoglutarate + Ammonia + NADPH + H+ (R00248, EC 1.4.1.13, 1.4.1.3, 1.4.1.4). Catalysed by glutamate dehydrogenase (NAD(P)+): BZG29_26610; glutamate dehydrogenase (NADP+): BZG29_04270; glutamate synthase (NADPH) large chain: BZG29_00635; glutamate synthase (NADPH) small chain: gltD (BZG29_00630).
  5-Oxopentanoate <=> Glutarate. 5-Oxopentanoate + NAD+ + H2O <=> Glutarate + NADH + H+ (R02401, EC 1.2.1.20). Catalysed by succinate-semialdehyde dehydrogenase / glutarate-semialdehyde dehydrogenase: BZG29_01725, gabD (BZG29_18235).
  Glutarate <=> Glutaryl-CoA. Glutarate + Succinyl-CoA <=> Glutaryl-CoA + Succinate (R13035, EC 2.8.3.-). Catalysed by glutaryl-CoA transferase: BZG29_26830.
  Glutaryl-CoA <=> Crotonoyl-CoA. Glutaryl-CoA + Electron-transferring flavoprotein <=> Crotonoyl-CoA + Reduced electron-transferring flavoprotein + CO2 (R02488, EC 1.3.8.6). Catalysed by glutaryl-CoA dehydrogenase: BZG29_26825.
  trans-3-Hydroxycinnamate <=> trans-2,3-Dihydroxycinnamate. trans-3-Hydroxycinnamate + Oxygen + NADH + H+ <=> trans-2,3-Dihydroxycinnamate + H2O + NAD+ (R06787, EC 1.14.13.127). Catalysed by 3-(3-hydroxy-phenyl)propionate hydroxylase: BZG29_16540.
  Acetate <=> Acetyl-CoA. ATP + Acetate + CoA <=> AMP + Diphosphate + Acetyl-CoA (R00235, EC 6.2.1.1). Catalysed by acetyl-CoA synthetase: BZG29_06755.
  10-Formyltetrahydrofolate <=> 5,10-Methenyltetrahydrofolate. 5,10-Methenyltetrahydrofolate + H2O <=> 10-Formyltetrahydrofolate + H+ (R01655, EC 3.5.4.9). Catalysed by methylenetetrahydrofolate dehydrogenase (NADP+) / methenyltetrahydrofolate cyclohydrolase: BZG29_23575.
  5,10-Methenyltetrahydrofolate <=> 5,10-Methylenetetrahydrofolate. 5,10-Methylenetetrahydrofolate + NADP+ <=> 5,10-Methenyltetrahydrofolate + NADPH (R01220, EC 1.5.1.5). Catalysed by methylenetetrahydrofolate dehydrogenase (NADP+) / methenyltetrahydrofolate cyclohydrolase: BZG29_23575.
  5,10-Methylenetetrahydrofolate <=> 5-Methyltetrahydrofolate. 5-Methyltetrahydrofolate + NAD+ <=> 5,10-Methylenetetrahydrofolate + NADH + H+ (R07168, EC 1.5.1.54). Catalysed by methylenetetrahydrofolate reductase (NADH): BZG29_01390, BZG29_02790.
  (2R)-3-Sulfolactate <=> 3-Sulfopyruvate. (2R)-3-Sulfolactate + NAD+ <=> 3-Sulfopyruvate + NADH + H+ (R07136, EC 1.1.1.37). Catalysed by malate dehydrogenase: BZG29_21430.
  L-Aspartate <=> 4-Phospho-L-aspartate. ATP + L-Aspartate <=> ADP + 4-Phospho-L-aspartate (R00480, EC 2.7.2.4). Catalysed by aspartate kinase: BZG29_10985.
  4-Phospho-L-aspartate <=> L-Aspartate 4-semialdehyde. L-Aspartate 4-semialdehyde + Orthophosphate + NADP+ <=> 4-Phospho-L-aspartate + NADPH + H+ (R02291, EC 1.2.1.11). Catalysed by aspartate-semialdehyde dehydrogenase: BZG29_21955.
  L-Ribulose 5-phosphate <=> D-Xylulose 5-phosphate (R05850, EC 5.1.3.4). Catalysed by L-ribulose-5-phosphate 4-epimerase: BZG29_16495.
  3-Oxopropanoate <=> Acetyl-CoA. 3-Oxopropanoate + CoA + NAD+ <=> Acetyl-CoA + CO2 + NADH + H+ (R00705, EC 1.2.1.18, 1.2.1.27). Catalysed by malonate-semialdehyde dehydrogenase (acetylating) / methylmalonate-semialdehyde dehydrogenase: BZG29_06130, BZG29_12335, BZG29_12480, BZG29_24720, BZG29_26895.
  3-Oxopropanoate <=> Acetyl-CoA. 3-Oxopropanoate + CoA + NADP+ <=> Acetyl-CoA + CO2 + NADPH + H+ (R00706, EC 1.2.1.18). Catalysed by malonate-semialdehyde dehydrogenase (acetylating) / methylmalonate-semialdehyde dehydrogenase: BZG29_06130, BZG29_12335, BZG29_12480, BZG29_24720, BZG29_26895.
  D-Fructose 6-phosphate <=> D-Fructose 1,6-bisphosphate. ATP + D-Fructose 6-phosphate <=> ADP + D-Fructose 1,6-bisphosphate (R00756, EC 2.7.1.11). Catalysed by ATP-dependent phosphofructokinase / diphosphate-dependent phosphofructokinase: BZG29_26335.
  6-Phospho-D-gluconate <=> 2-Dehydro-3-deoxy-6-phospho-D-gluconate. 6-Phospho-D-gluconate <=> 2-Dehydro-3-deoxy-6-phospho-D-gluconate + H2O (R02036, EC 4.2.1.12). Catalysed by phosphogluconate dehydratase: BZG29_22625.
  (S)-Malate <=> Pyruvate + CO2. (S)-Malate + NADP+ <=> Pyruvate + CO2 + NADPH + H+ (R00216, EC 1.1.1.40). Catalysed by malate dehydrogenase (oxaloacetate-decarboxylating)(NADP+): BZG29_24120, BZG29_26055.
  Nitrate <=> Nitrite. Nitrate + Hydroquinone <=> Nitrite + Quinone + H2O (R09497, EC 1.7.5.1). Catalysed by nitrate reductase / nitrite oxidoreductase, alpha subunit: BZG29_13895; nitrate reductase / nitrite oxidoreductase, beta subunit: BZG29_13900; nitrate reductase gamma subunit: BZG29_13910.
  Thiosulfate <=> Tetrathionate. 2 Thiosulfate + 2 Ferricytochrome c <=> Tetrathionate + 2 Ferrocytochrome c (R00029, EC 1.8.2.2). Catalysed by thiosulfate dehydrogenase: BZG29_15325.
  Acetaldehyde <=> Acetate. Acetaldehyde + NAD+ + H2O <=> Acetate + NADH + H+ (R00710, EC 1.2.1.3). Catalysed by aldehyde dehydrogenase (NAD+): BZG29_06075.
  Acetaldehyde <=> Acetate. Acetaldehyde + NADP+ + H2O <=> Acetate + NADPH + H+ (R00711, EC 1.2.1.-). Catalysed by aldehyde dehydrogenase: BZG29_05900.
  Glycolate <=> Glyoxylate. Glycolate + NADP+ <=> Glyoxylate + NADPH + H+ (R00465, EC 1.1.1.79). Catalysed by glyoxylate/hydroxypyruvate/2-ketogluconate reductase: BZG29_17715; glyoxylate/hydroxypyruvate reductase: BZG29_00970.
  Glycolate <=> Glyoxylate. Glycolate + Oxygen <=> Glyoxylate + Hydrogen peroxide (R00475, EC 1.1.3.15). Catalysed by glycolate dehydrogenase FAD-linked subunit: BZG29_05225; glycolate dehydrogenase FAD-binding subunit: BZG29_05230; glycolate dehydrogenase iron-sulfur subunit: BZG29_05235.
  Glycolate <=> Glyoxylate. Glycolate + Acceptor <=> Glyoxylate + Reduced acceptor (R00476, EC 1.1.99.14). Catalysed by glycolate dehydrogenase FAD-linked subunit: BZG29_05225; glycolate dehydrogenase FAD-binding subunit: BZG29_05230; glycolate dehydrogenase iron-sulfur subunit: BZG29_05235.
  Glycolate <=> Glyoxylate. Glycolate + NAD+ <=> Glyoxylate + NADH + H+ (R00717, EC 1.1.1.29). Catalysed by glycerate dehydrogenase: BZG29_19105.
  Succinate <=> Succinyl-CoA. Succinyl-CoA + Acetate <=> Acetyl-CoA + Succinate (R10343, EC 2.8.3.18). Catalysed by succinyl-CoA:acetate CoA-transferase: BZG29_21480.
  Fumarate + Acetoacetate <=> 4-Fumarylacetoacetate. Acetoacetate + Fumarate <=> 4-Fumarylacetoacetate + H2O (R01364, EC 3.7.1.2). Catalysed by fumarylacetoacetate (FAA) hydrolase: BZG29_20915, BZG29_23020.
  (S)-Malate <=> Glyoxylate. (S)-Malate + CoA <=> Acetyl-CoA + H2O + Glyoxylate (R00472, EC 2.3.3.9). Catalysed by malate synthase: BZG29_17230.
  Pyruvate <=> Phosphoenolpyruvate. ATP + Pyruvate <=> ADP + Phosphoenolpyruvate (R00200, EC 2.7.1.40). Catalysed by pyruvate kinase: BZG29_16655, BZG29_26220.
  Pyruvate <=> Acetyl-CoA. Pyruvate + CoA + NAD+ <=> Acetyl-CoA + CO2 + NADH + H+ (R00209, EC 1.2.1.104). Catalysed by pyruvate dehydrogenase E1 component: BZG29_23570; dihydrolipoyl dehydrogenase: BZG29_00465, BZG29_21365, BZG29_23560; pyruvate dehydrogenase E2 component (dihydrolipoyllysine-residue acetyltransferase): BZG29_23565.
  Succinate semialdehyde <=> Succinate. Succinate semialdehyde + NAD+ + H2O <=> Succinate + NADH + H+ (R00713, EC 1.2.1.16). Catalysed by succinate-semialdehyde dehydrogenase / glutarate-semialdehyde dehydrogenase: BZG29_01725, gabD.
  Succinate semialdehyde <=> Succinate. Succinate semialdehyde + NADP+ + H2O <=> Succinate + NADPH + H+ (R00714, EC 1.2.1.16, 1.2.1.79). Catalysed by succinate-semialdehyde dehydrogenase / glutarate-semialdehyde dehydrogenase: BZG29_01725, gabD.

Name of this pathway: Microbial metabolism in diverse environments - Janthinobacterium sp. LM6
KEGG pathway jal01120
Class: Pathway map
